One subsystem of AGORA2 Aerococcus viridans ATCC 11563, a genome-scale metabolic model of Aerococcus viridans ATCC 11563, version 2.01: 29 reactions and 35 genes.

- H2O + Salicin 6-phosphate => 2-(Hydroxymethyl)phenol + D-Glucose 6-phosphate in the cytosol. 6-phospho-beta-glucosidase (EC 3.2.1.86), encoded by g.2789.peg.363 or g.2789.peg.1498 or g.2789.peg.485.
- D-Glucose 6-phosphate <=> beta-D-glucose 6-phosphate in the cytosol. alpha-D-Glucose 6-phosphate ketol-isomerase (EC 5.3.1.9), encoded by g.2789.peg.638.
- beta-D-glucose 6-phosphate <=> D-Fructose 6-phosphate in the cytosol. beta-D-Glucose 6-phosphate ketol-isomerase (EC 5.3.1.9), encoded by g.2789.peg.638.
- ATP + D-Fructose 6-phosphate => ADP + D-Fructose 1,6-bisphosphate + H+ in the cytosol. Phosphofructokinase (EC 2.7.1.11), encoded by 655812.3.1523_22.peg.
- D-Fructose 1,6-bisphosphate <=> Dihydroxyacetone phosphate + Glyceraldehyde 3-phosphate in the cytosol. Fructose-Bisphosphate Aldolase (EC 4.1.2.13), encoded by 655812.3.1278_4.peg or 655812.3.180_4.peg or 655812.3.718_5.peg.
- Dihydroxyacetone phosphate <=> Glyceraldehyde 3-phosphate in the cytosol. Triose-Phosphate Isomerase (EC 5.3.1.1), encoded by 655812.3.1212_45.peg.
- Glyceraldehyde 3-phosphate + NAD+ + phosphate <=> 3-Phospho-D-glyceroyl phosphate + H+ + NADH in the cytosol. Glyceraldehyde-3-Phosphate Dehydrogenase (EC 1.2.1.12, 1.2.1.59), encoded by 655812.3.1_11.peg.
- 3-Phospho-D-glycerate + ATP <=> 3-Phospho-D-glyceroyl phosphate + ADP in the cytosol. Phosphoglycerate Kinase (EC 2.7.2.3), encoded by 655812.3.1211_30.peg.
- D-Fructose 1,6-bisphosphate + H2O => D-Fructose 6-phosphate + phosphate in the cytosol. Fructose-Bisphosphatase (EC 3.1.3.11), encoded by 655812.3.1225_9.peg.
- D-Glucose 6-phosphate <=> D-Fructose 6-phosphate in the cytosol. Glucose-6-Phosphate Isomerase (EC 5.3.1.9), encoded by 655812.3.1482_27.peg.
- D-Glucose 1-phosphate <=> D-Glucose 6-phosphate in the cytosol. Phosphoglucomutase (EC 5.4.2.2, 5.4.2.5, 5.4.2.8), encoded by g.2789.peg.341.
- H2O + Salicin 6-phosphate => 2-(Hydroxymethyl)phenol + beta-D-glucose 6-phosphate in the cytosol. Salicin 6 phosphate glucohydrolase (EC 3.2.1.86), encoded by (g.2789.peg.363 or g.2789.peg.1498 or g.2789.peg.485) or (g.2789.peg.1498 or g.2789.peg.363 or g.2789.peg.485).
- Arbutin 6-phosphate + H2O => D-Glucose 6-phosphate + Hydroquinone in the cytosol. Arbutin 6-phosphate glucohydrolase (EC 3.2.1.86), encoded by g.2789.peg.363 or g.2789.peg.1498 or g.2789.peg.485.
- Arbutin 6-phosphate + H2O => beta-D-glucose 6-phosphate + Hydroquinone in the cytosol. Arbutin 6-phosphate glucohydrolase (EC 3.2.1.86), encoded by (g.2789.peg.363 or g.2789.peg.1498 or g.2789.peg.485) or (g.2789.peg.485 or g.2789.peg.363 or g.2789.peg.1498).
- Ethanol + NAD+ <=> Acetaldehyde + H+ + NADH in the cytosol. alcohol dehydrogenase (ethanol) (EC 1.1.1.1, 1.1.1.71), encoded by (g.2789.peg.129 or g.2789.peg.1252) or (g.2789.peg.1252 or g.2789.peg.129).
- Acetaldehyde + H2O + NAD+ => Acetate + 2 H+ + NADH in the cytosol. Aldehyde Dehydrogenase (Acetaldehyde, NAD) (EC 1.2.1.3, 1.2.1.5), encoded by g.2789.peg.1628.
- 6-Phospho-beta-D-glucosyl-(1,4)-D-glucose + H2O => D-Glucose 6-phosphate + D-glucose in the cytosol. 6-phospho-beta-glucosidase (EC 3.2.1.86), encoded by (g.2789.peg.1498 or g.2789.peg.363 or g.2789.peg.485) or (g.2789.peg.485 or g.2789.peg.1498 or g.2789.peg.363).
- ATP + D-glucose => ADP + D-Glucose 6-phosphate + H+ in the cytosol. Hexokinase (D-Glucose:ATP) (EC 2.7.1.1, 2.7.1.2), encoded by 655812.3.peg.424.
- D-Glycerate 2-phosphate <=> H2O + Phosphoenolpyruvate in the cytosol. Enolase (EC 4.2.1.11), encoded by 655812.3.1214_3.peg.
- ADP + H+ + Phosphoenolpyruvate => ATP + Pyruvate in the cytosol. Pyruvate Kinase (EC 2.7.1.40), encoded by 655812.3.1522_36.peg.
- L-lactate + NAD+ <=> H+ + NADH + Pyruvate in the cytosol. L-Lactate Dehydrogenase (EC 1.1.1.27), encoded by (g.2789.peg.1435 or g.2789.peg.440) or (g.2789.peg.440 or g.2789.peg.1435).
- ATP + D-Fructose 1-phosphate => ADP + D-Fructose 1,6-bisphosphate + H+ in the cytosol. fructose-1-phosphate kinase (EC 2.7.1.56), encoded by 655812.3.peg.992.
- ATP + D-Glucose 1-phosphate + H+ => ADP alpha-D-glucoside(2-) + Diphosphate in the cytosol. glucose-1-phosphate adenylyltransferase (EC 2.7.7.27), encoded by g.2789.peg.627 and g.2789.peg.176.
- ATP + beta D-glucose => ADP + beta-D-glucose 6-phosphate + H+ in the cytosol. ATPD-glucose 6-phosphotransferase (EC 2.7.1.1), encoded by g.2789.peg.1262.
- S-Acetyldihydrolipoamide + CoA <=> Acetyl-CoA + dihydrolipoamide in the cytosol. pyruvate dehydrogenase (dihydrolipoamide) reversible (EC 2.3.1.12), encoded by g.2789.peg.1079.
- dihydrolipoamide + NAD+ => H+ + lipoamide + NADH in the cytosol. pyruvate dehydrogenase (dihydrolipoamide dehydrogenase) (EC 1.8.1.4), encoded by g.2789.peg.1393.
- ATP + D-Tagatose 6-phosphate => ADP + H+ + D-Tagatose 1,6-biphosphate in the cytosol. Phosphofructokinase (EC 2.7.1.11), encoded by (g.2789.peg.91 and g.2789.peg.1554) or g.2789.peg.649 or (g.2789.peg.710 or g.2789.peg.461) or g.2789.peg.1480.
- D-Glycerate 2-phosphate <=> 3-Phospho-D-glycerate in the cytosol. Phosphoglycerate Mutase (EC 5.4.2.1, 5.4.2.11, 5.4.2.12), encoded by 655812.3.415_33.peg.
- D-Glyceraldehyde + H2O + NAD+ <=> D-glycerate + 2 H+ + NADH in the cytosol. D-Glyceraldehyde:NAD+ Oxidoreductase Ec:1.2.1.3, encoded by g.2789.peg.1628.

Subsystem: Glycolysis/gluconeogenesis